# Cobalamin transport and metabolism - Shigella boydii Sb227 (serotype 4)
KEGG pathway sbo04980
Organism: Shigella boydii Sb227 (serotype 4) (Prokaryotes > Bacteria > Enterobacteria > Shigella)
Derived from the reference map by orthology, which does not show that the pathway is active here.
Class: Organismal Systems > Digestive system

[Interactions and regulation (reference wiring, genes placed by orthology)]
- Cobamide coenzyme binds ygfD.

[Genes]
- ygfD (SBO_3076): putative nucleotide-binding protein [K07588; EC 3.6.5.-]
- metH (SBO_4040): B12-dependent homocysteine-N5-methyltetrahydrofolate transmethylase [K00548; EC 2.1.1.13]
